C5-Branched dibasic acid metabolism in The Consensus Genome-Scale Metabolic Model of Yeast
Subsystem of yHMPu5000034710_Kluyveromyces_dobzhanskii (Yeast-Species-GEMs, models), a genome-scale metabolic model of The Consensus Genome-Scale Metabolic Model of Yeast. It holds 3 reactions and 3 genes.

1. 2-aceto-2-hydroxybutanoate synthase, EC 2.2.1.6
   2-oxobutanoate + H+ + pyruvate => (S)-2-acetyl-2-hydroxybutanoate + CO2  (mitochondrion)
   Genes: (ILV6 [A0A0A8LCQ0_9SACH] and ILV2 [A0A0A8LA23_9SACH]) or ILV2 [A0A0A8LA23_9SACH]
   KEGG R08648; MetaNetX MNXR95260

2. 3-isopropylmalate dehydrogenase, EC 1.1.1.85
   (2R,3S)-3-isopropylmalate + NAD => (2S)-2-isopropyl-3-oxosuccinate + H+ + NADH  (cytoplasm)
   Genes: LEU2 [A0A0A8L216_9SACH]
   KEGG R04426; MetaNetX MNXR100878

3. acetolactate synthase, EC 2.2.1.6
   H+ + 2 pyruvate => 2-acetyllactic acid + CO2  (mitochondrion)
   Genes: (ILV6 [A0A0A8LCQ0_9SACH] and ILV2 [A0A0A8LA23_9SACH]) or ILV2 [A0A0A8LA23_9SACH]
   KEGG R00006; MetaNetX MNXR106335

Genes: ILV6, ILV2, LEU2